KBase model GCF_000697965.2, a genome-scale metabolic model of Ensifer adhaerens: subsystems with one or two reactions
The model file names no subsystems; reactions are grouped by the subsystem or pathway that their identifiers have in BiGG, VMH, KEGG or MetaCyc, so a group may be only a fragment of its pathway.

1. Isochorismate pyruvate-hydrolase, EC 3.3.2.1
   H2O + Isochorismate -> Pyruvate + 2,3-Dihydroxy-2,3-dihydrobenzoate  (cytosol)
   Genes: FA04_RS11570 and FA04_RS10785 and FA04_RS10335 and FA04_RS10205
Subsystem: Biosynthesis of siderophore group nonribosomal peptides

1. Sulfate adenyltransferase
   H2O + ATP + GTP + Sulfate <-> Phosphate + PPi + GDP + H+ + APS  (cytosol)
   Genes: nodQ [FA04_RS24995] and cysN [FA04_RS03165] and cysD [FA04_RS24990] and cysD [FA04_RS03170]
2. O3-acetyl-L-serine:thiosulfate 2-amino-2-carboxyethyltransferase (reducing, L-cysteine-forming), EC 2.5.1.47, 2.5.1.49
   H2S2O3 + O-Acetyl-L-serine + trdrd -> Acetate + H+ + Sulfite + L-Cysteine + trdox  (cytosol)
   Genes: cysK [FA04_RS19590] and FA04_RS32610
Subsystem: Cysteine Metabolism

1. sn-glycerol 3-phosphate:ubiquinone-8 oxidoreductase, EC 1.1.5.3, 1.1.99.5
   Glycerol-3-phosphate + Ubiquinone-8 -> Glycerone-phosphate + Ubiquinol-8  (cytosol)
   Genes: glpD [FA04_RS16385]
2. anaerobic glycerol-3-phosphate dehydrogenase, EC 1.1.5.3, 1.1.99.5
   Glycerol-3-phosphate + 2-Demethylmenaquinone 8 -> Glycerone-phosphate + 2-Demethylmenaquinol 8  (cytosol)
   Genes: glpD [FA04_RS16385]
Subsystem: glycerol-3-phosphate to cytochrome bo oxidase electron transfer

1. D-arabinose-5-phosphate aldose-ketose-isomerase, EC 5.3.1.13
   D-Arabinose5-phosphate <-> D-Ribulose5-phosphate  (cytosol)
   Genes: FA04_RS01030
Subsystem: superpathway of (Kdo)2-lipid A biosynthesis

1. diphosphate phosphohydrolase, EC 3.6.1.1
   H2O + PPi -> 2 Phosphate + H+  (cytosol)
   Genes: ppa [FA04_RS16730]
Subsystem: (aminomethyl)phosphonate degradation

1. 1-hydroxy-2-naphthoate,NADH:oxygen oxidoreductase (2-hydroxylating, decarboxylating), EC 1.14.13.1, 1.14.13.135
   NADH + O2 + 2 H+ + 1-Hydroxy-2-naphthoate -> H2O + NAD + CO2 + 1,2-Naphthalenediol  (cytosol)
   Genes: FA04_RS06245
Subsystem: Polycyclic aromatic hydrocarbon degradation

1. H2Ot5
   H2O [cytosol] -> H2O [extracellular space]
2. L-lysine transport out via proton antiport reversible
   L-Lysine [cytosol] + H+ [extracellular space] <-> L-Lysine [extracellular space] + H+ [cytosol]
   Genes: FA04_RS10495
Subsystem: Transport, Vacuolar

1. dihydroorotic acid (menaquinone-8), EC 1.3.3.1
   S-Dihydroorotate + Menaquinone 8 -> Orotate + Menaquinol 8  (cytosol)
   Genes: FA04_RS00920
Subsystem: Purine and Pyrimidine Biosynthesis

1. calcium transport in/out via proton antiporter, EC 2.A.19.-.-
   Ca2+ [cytosol] + H+ [extracellular space] <-> Ca2+ [extracellular space] + H+ [cytosol]
   Genes: FA04_RS00800
2. phosphate transport in/out via three Na+ symporter, EC 2.A.58.-.-
   Phosphate [extracellular space] + 3 Na+ [extracellular space] <-> Phosphate [cytosol] + 3 Na+ [cytosol]
   Genes: FA04_RS06850 and FA04_RS25565 and FA04_RS31970 and FA04_RS31285
Subsystem: Transport, extracellular

1. UDP-N-acetyl-D-mannosamine:N-acetyl-beta-D-glucosaminyldiphosphoundecaprenol beta-1,4-N-acetylmannosaminyltransferase, EC 2.4.1.187
   UDP-N-acetyl-D-mannosamine + Undecaprenyl diphospho N-acetyl-glucosamine <-> UDP + N-Acetyl-beta-D-mannosaminyl-1,4-N-acetyl-D- glucosaminyldiphosphoundecaprenol  (cytosol)
   Genes: FA04_RS01545
Subsystem: poly(ribitol phosphate) wall teichoic acid biosynthesis I (B. subtilis)

1. (5-Glutamyl)-peptide:amino-acid 5-glutamyltransferase, EC 2.3.2.2
   L-Glutamate + L-3-Cyanoalanine <-> H2O + gamma-Glutamyl-beta-cyanoalanine  (cytosol)
   Genes: ggt [FA04_RS20755]
Subsystem: Cyanoamino acid metabolism

1. Precorrin 3A + Oxygen <=> Precorrin 3B
   0.5 O2 + H+ + Precorrin 3A <-> Precorrin 3B  (cytosol)
   Genes: cobG [FA04_RS15885]
Subsystem: Vitamin B12 metabolism

1. 2,5-Dihydro-5-oxofuran-2-acetate lyase (decyclizing), EC 5.5.1.1
   Muconolactone <-> H+ + cis,cis-Muconate  (cytosol)
   Genes: dgcA [FA04_RS07985] and FA04_RS27095
2. 5-oxo-2,5-dihydrofuran-2-acetate delta3-delat2-isomerase, EC 5.3.3.4
   Muconolactone <-> 3-oxoadipate-enol-lactone  (cytosol)
   Genes: catC [FA04_RS27090]
Subsystem: catechol degradation to beta-ketoadipate

1. acyl-CoA:sn-glycerol-3-phosphate 1-O-acyltransferase, EC 2.3.1.15
   Glycerol-3-phosphate + strcoa -> CoA + 1-octadecanoyl-sn-glycerol 3-phosphate  (cytosol)
   Genes: plsX [FA04_RS04785] and plsY [FA04_RS05220]
Subsystem: superpathway of phospholipid biosynthesis I (bacteria)

1. Undecaprenyl-diphospho-N-acetylmuramoyl-(N-acetylglucosamine)-, EC 6.3.1.2
   ATP + NH3 + Undecaprenyl-diphospho-N-acetylmuramoyl-(N-acetylglucosamine)-L-alanyl-D-glutamyl-L-lysyl-D-alanyl-D-alanine -> ADP + Phosphate + H+ + Undecaprenyl-diphospho-N-acetylmuramoyl-(N-acetylglucosamine)-L-alanyl-D-glutaminyl-L-lysyl-D-alanyl-D-alanine  (cytosol)
   Genes: glnA [FA04_RS06915]
Subsystem: Peptidoglycan Metabolism

1. Acylamide aminohydrolase, EC 3.5.1.4
   H2O + Benzamide -> NH3 + Benzoate  (cytosol)
   Genes: FA04_RS13660 and FA04_RS13290
2. 4-Nitrophenyl phosphate phosphohydrolase, EC 3.1.3.1, 3.1.3.2, 3.1.3.41
   H2O + 4-Nitrophenyl phosphate -> Phosphate + PNP  (cytosol)
   Genes: FA04_RS26965 and FA04_RS04975
Subsystem: Aminobenzoate degradation

1. 5-Dehydro-4-deoxy-D-glucarate hydro-lyase (decarboxylating), EC 4.2.1.41
   H+ + 5-Dehydro-4-deoxy-D-glucarate -> H2O + CO2 + 2,5-Dioxopentanoate  (cytosol)
   Genes: kdgD [FA04_RS30555] and kdgD [FA04_RS25520]
2. L-Arabinonate hydro-lyase, EC 4.2.1.25
   L-Arabinonate -> H2O + 2-Dehydro-3-deoxy-L-pentonate  (cytosol)
   Genes: araD [FA04_RS12615] and araD [FA04_RS32775]
Subsystem: Ascorbate and aldarate metabolism

1. Superoxide:superoxide oxidoreductase, EC 1.15.1.1
   2 H+ + 2 O2- -> O2 + H2O2  (cytosol)
   Genes: FA04_RS03455
Subsystem: superoxide radicals degradation

1. GTP 7,8-8,9-dihydrolase, EC 3.5.4.16
   H2O + GTP -> Formate + H+ + 7,8-Dihydroneopterin 3'-triphosphate  (cytosol)
   Genes: folE [FA04_RS05835]
2. 1,4-dihydroxy-2-naphthoate octaprenyltransferase, EC 2.5.1.74
   1-4-Dihydroxy-2-naphthoate + Farnesylfarnesylgeraniol -> CO2 + PPi + 2-Demethylmenaquinol 8  (cytosol)
Subsystem: superpathway of chorismate metabolism

1. Choline sulfate sulfohydrolase, EC 3.1.6.6
   H2O + Choline sulfate -> Sulfate + H+ + Choline  (cytosol)
   Genes: betC [FA04_RS03215]
Subsystem: choline-O-sulfate degradation

1. D-fructose-1,6-bisphosphate D-glyceraldehyde-3-phosphate-lyase (glycerone-phosphate-forming), EC 4.1.2.13
   D-fructose-1,6-bisphosphate <-> Glycerone-phosphate + Glyceraldehyde3-phosphate  (cytosol)
   Genes: fba [FA04_RS22720] or FA04_RS15015
Subsystem: Methane metabolism

1. fumarate reductase, EC 1.3.99.1
   Fumarate + Menaquinol 8 <-> Succinate + Menaquinone 8  (cytosol)
   Genes: (sdhA [FA04_RS16640] and FA04_RS28560 and FA04_RS29585) or (sdhC [FA04_RS16650] and sdhD [FA04_RS16645]) or (sdhA [FA04_RS16640] and FA04_RS28560 and FA04_RS29585 and FA04_RS16635)
2. fumarate reductase, EC 1.3.99.1
   Fumarate + 2-Demethylmenaquinol 8 <-> Succinate + 2-Demethylmenaquinone 8  (cytosol)
   Genes: (sdhA [FA04_RS16640] and FA04_RS28560 and FA04_RS29585) or (sdhC [FA04_RS16650] and sdhD [FA04_RS16645]) or (sdhA [FA04_RS16640] and FA04_RS28560 and FA04_RS16635 and FA04_RS29585)
Subsystem: Citric Acid Cycle

1. salicylate,NADH:oxygen oxidoreductase (1-hydroxylating, decarboxylating), EC 1.14.13.1
   NADH + O2 + 2 H+ + SALC -> H2O + NAD + CO2 + Catechol  (cytosol)
   Genes: FA04_RS06245
Subsystem: Dioxin degradation

1. NADH dehydrogenase (ubiquinone-8 & 3.5 protons), EC 1.6.5.3
   NADH [cytosol] + 4.5 H+ [cytosol] + Ubiquinone-8 [cytosol] <-> NAD [cytosol] + 3.5 H+ [extracellular space] + Ubiquinol-8 [cytosol]
   Genes: nuoI [FA04_RS05070] and nuoK [FA04_RS05080] and FA04_RS05075 and nuoF [FA04_RS05050] and FA04_RS27755 and FA04_RS05020 and nuoD [FA04_RS27770] and FA04_RS27745 and nuoE [FA04_RS27775] and FA04_RS27730 and nuoF [FA04_RS27780] and nuoH [FA04_RS27800] and FA04_RS27765 and FA04_RS05045 and nuoG [FA04_RS05060] and nuoH [FA04_RS05065] and nuoL [FA04_RS05085] and nuoG [FA04_RS27785] and FA04_RS27750 and nuoK [FA04_RS27725] and FA04_RS05025 and FA04_RS27760 and FA04_RS27720 and FA04_RS05030 and FA04_RS05055 and FA04_RS05035 and nuoN [FA04_RS05095] and FA04_RS27795 and FA04_RS05090
Subsystem: Oxidoreduction of electron transfer metabolites

1. Farnesyl diphosphate:Isopentenyl diphosphate farnesyl cistransferase, EC 2.5.1.-
   Isopentenyldiphosphate + Farnesyldiphosphate -> PPi + H+ + trans,trans,cis-Geranylgeranyl diphosphate  (cytosol)
   Genes: FA04_RS06340
Subsystem: rubber biosynthesis

1. D-Amino acid dehydrogenase, EC 1.4.99.1
   H2O + FAD + H+ + D-Alanine <-> NH3 + Pyruvate + FADH2  (cytosol)
   Genes: FA04_RS23260 and FA04_RS01855 and FA04_RS25660
Subsystem: Alanine and Aspartate Metabolism

1. rxn11040, EC 1.1.1.343, 1.1.1.44
   NAD + 6-Phospho-D-gluconate <-> NADH + CO2 + D-Ribulose5-phosphate  (cytosol)
   Genes: gndA [FA04_RS08595]
Subsystem: heterolactic fermentation

1. F(1)-ATPase, EC 3.6.3.14, 7.1.2.2
   ADP [cytosol] + Phosphate [cytosol] + 4 H+ [extracellular space] <-> H2O [cytosol] + ATP [cytosol] + 3 H+ [cytosol]
   Genes: atpA [FA04_RS16505] and FA04_RS16500 and FA04_RS16490 and FA04_RS02305 and FA04_RS16510 and atpD [FA04_RS16495]
Subsystem: ATP biosynthesis

1. S-adenosyl-L-methionine:uroporphyrinogen-III C-methyltransferase, EC 2.1.1.107
   S-Adenosyl-L-methionine + UroporphyrinogenIII <-> S-Adenosyl-homocysteine + H+ + Precorrin 1  (cytosol)
   Genes: cobA [FA04_RS08745] and cysG [FA04_RS20435] and cysG [FA04_RS06160]
2. S-adenosyl-L-methionine:precorrin-1 C-methyltransferase, EC 2.1.1.107
   S-Adenosyl-L-methionine + Precorrin 1 <-> S-Adenosyl-homocysteine + Precorrin 2  (cytosol)
   Genes: cobA [FA04_RS08745] and cysG [FA04_RS20435] and cysG [FA04_RS06160]
Subsystem: adenosylcobalamin biosynthesis II (aerobic)

1. dihydronicotinamide adenine dinucleotide-coenzyme Q reductase, EC 1.6.5.2, 1.6.5.3, 1.6.5.9
   NADH + H+ + Ubiquinone-8 -> NAD + Ubiquinol-8  (cytosol)
   Genes: FA04_RS10320
2. fumarate reductase complex (i.e. FRD, involved in anaerobic respiration, repressed in aerobic respiration), EC 1.3.5.1, 1.3.99.1
   Succinate + Ubiquinone-8 <-> Fumarate + Ubiquinol-8  (cytosol)
   Genes: (sdhA [FA04_RS16640] and FA04_RS28560 and FA04_RS29585) or (sdhC [FA04_RS16650] and sdhD [FA04_RS16645]) or (sdhA [FA04_RS16640] and FA04_RS28560 and FA04_RS16635 and FA04_RS29585)
Subsystem: aerobic respiration I (cytochrome c)

1. (R)-3-Hydroxybutanoate:NAD+ oxidoreductase, EC 1.1.1.30
   NAD + (R)-3-Hydroxybutanoate <-> NADH + H+ + Acetoacetate  (cytosol)
   Genes: FA04_RS32485 and FA04_RS12450
2. (S)-3-hydroxy-3-methylglutaryl-CoA acetoacetate-lyase (acetyl-CoA-forming), EC 4.1.3.4
   HMG-CoA <-> Acetyl-CoA + Acetoacetate  (cytosol)
   Genes: FA04_RS21495
Subsystem: Synthesis and degradation of ketone bodies

1. ATP:selenide, water phosphotransferase, EC 2.7.9.3
   H2O + ATP + Selenide <-> Phosphate + AMP + 2 H+ + Selenophosphate  (cytosol)
   Genes: selD [FA04_RS20290]
Subsystem: Selenocompound metabolism

1. S-methylmethionine homocysteine transmethylase, EC 2.1.1.10
   Homocysteine + S-Methyl-L-methionine <-> 2 L-Methionine + H+  (cytosol)
   Genes: FA04_RS03520
Subsystem: L-methionine salvage from L-homocysteine

1. (2-Aminoethyl)phosphonate:pyruvate aminotransferase, EC 2.6.1.37
   Pyruvate + Ciliatine <-> L-Alanine + Phosphonoacetaldehyde  (cytosol)
   Genes: FA04_RS31290
Subsystem: Phosphonate and phosphinate metabolism

1. acyl-coenzyme A ligase, EC 6.2.1.3
   ATP + CoA + ocdca -> PPi + AMP + H+ + strcoa  (cytosol)
   Genes: FA04_RS32375 and FA04_RS00585 and FA04_RS21875 and FA04_RS04450
2. acyl-coenzyme A ligase, EC 6.2.1.3
   ATP + CoA + Myristic acid -> PPi + AMP + H+ + Myristoyl-CoA  (cytosol)
   Genes: FA04_RS32375 and FA04_RS00585 and FA04_RS21875 and FA04_RS04450
Subsystem: long-chain fatty acid activation

1. O-Succinyl-L-homoserine succinate-lyase (adding cysteine), EC 2.5.1.48
   Succinate + H+ + Cystathionine <-> L-Cysteine + O-Succinyl-L-homoserine  (cytosol)
   Genes: FA04_RS11640 and FA04_RS13425
Subsystem: Methionine and cysteine metabolism

1. isobutyryl-CoA dehydrogenase, EC 1.3.8.-
   FADH2 + Methacrylyl-CoA -> FAD + H+ + Isobutyryl-CoA  (cytosol)
   Genes: FA04_RS25250
Subsystem: L-valine degradation I

1. 3-Hydroxy-2-methylpropanoate:NAD+ oxidoreductase, EC 1.1.1.31
   NAD + 3-Hydroxyisobutyrate <-> NADH + H+ + 3-Oxo-2-methylpropanoate  (cytosol)
   Genes: (FA04_RS08415 and mmsB [FA04_RS25240] and FA04_RS26245) or (FA04_RS00835 and FA04_RS25470 and FA04_RS11410 and FA04_RS32515)
Subsystem: Valine, leucine, and isoleucine metabolism

1. Succinate:(acceptor) oxidoreductase, EC 1.3.99.1
   Fumarate + FADH2 -> FAD + Succinate + H+  (cytosol)
   Genes: sdhC [FA04_RS16650] or sdhD [FA04_RS16645] or (sdhA [FA04_RS16640] and FA04_RS28560 and FA04_RS29585 and FA04_RS16635)
Subsystem: Carbon fixation pathways in prokaryotes

1. 2-Oxoglutarate dehydrogenase complex, EC 1.2.1.M9, 1.2.4.2, 1.8.1.4
   NAD + CoA + 2-Oxoglutarate <-> NADH + CO2 + Succinyl-CoA  (cytosol)
   Genes: FA04_RS16605 or lpdA [FA04_RS16570] or odhB [FA04_RS16600]
Subsystem: superpathway of cytosolic glycolysis (plants), pyruvate dehydrogenase and TCA cycle

1. potassium transport out via proton antiport, EC 2.A.37.-.-
   H+ [extracellular space] + K+ [cytosol] <-> H+ [cytosol] + K+ [extracellular space]
   Genes: (FA04_RS24085 and FA04_RS06975) or trkA [FA04_RS06130]
Subsystem: Channel-type facilitator

1. AMID5, EC 3.5.1.4
   H2O + Acrylamide -> NH3 + Acrylate  (cytosol)
   Genes: FA04_RS13660 and FA04_RS13290
Subsystem: Styrene degradation

1. (R,R)-tartrate carboxy-lyase (D-glycerate-forming), EC 4.1.1.73
   H+ + Tartrate -> CO2 + Glycerate  (cytosol)
   Genes: FA04_RS30640
Subsystem: Carbohydrates and related molecules

1. rxn03931, EC 3.7.1.-
   H2O + DKDI -> H+ + DKH  (cytosol)
   Genes: iolD [FA04_RS19665]
Subsystem: Inositol Metabolism

1. adenylate kinase (Inorganic triphosphate)
   AMP + Triphosphate <-> ADP + PPi  (cytosol)
   Genes: FA04_RS05610
Subsystem: Nucleotide Metabolism

1. (S)-dihydroorotate:quinone oxidoreductase, EC 1.3.3.1, 1.3.5.2
   S-Dihydroorotate + Ubiquinone-8 -> Orotate + Ubiquinol-8  (cytosol)
   Genes: FA04_RS00920
Subsystem: superpathway of histidine, purine, and pyrimidine biosynthesis

1. Potassium uptake, EC 1.A.1.-.-
   K+ [extracellular space] <-> K+ [cytosol]
   Genes: FA04_RS29410 and FA04_RS21745 and FA04_RS11630 and FA04_RS09575 and FA04_RS31115
Subsystem: Transport, Outer Membrane Porin

1. Ferredoxin:NADP+ oxidoreductase, EC 1.18.1.2
   NADP + H+ + Reducedferredoxin <-> NADPH + Oxidizedferredoxin  (cytosol)
   Genes: FA04_RS06180
Subsystem: Respiration

1. S-adenosyl-L-methionine:(E)-prop-1-ene-1,2,3-tricarboxylate 2'-O-methyltransferase, EC 2.1.1.144
   S-Adenosyl-L-methionine + trans-Aconitate <-> S-Adenosyl-homocysteine + (E)-3-(Methoxycarbonyl)pent-2-enedioate  (cytosol)
   Genes: tam [FA04_RS03405]
Subsystem: Alternate Carbon

1. D-glucose-6-phosphate:NADP+ 1-oxidoreductase, EC 1.1.1.363, 1.1.1.49
   NADP + D-glucose-6-phosphate <-> NADPH + H+ + 6-phospho-D-glucono-1-5-lactone  (cytosol)
   Genes: zwf [FA04_RS01620]
Subsystem: pentose phosphate pathway (oxidative branch) I

1. fatty-acid--CoA ligase (octadecenoate)
   ATP + CoA + octadecenoate -> PPi + AMP + Octadecenoyl-CoA  (cytosol)
   Genes: FA04_RS32375 and FA04_RS00585 and FA04_RS21875 and FA04_RS04450
Subsystem: Fatty acid activation

1. heptosyltransferase I (LPS core synthesis), EC 2.4.-.-
   3 H+ + kdo2-lipid a + ADP-L-glycero-D-manno-heptose -> ADP + heptosyl-kdo2-lipidA  (cytosol)
2. heptosyltransferase II (LPS core synthesis), EC 2.-.-.-
   ADP-L-glycero-D-manno-heptose + heptosyl-kdo2-lipidA -> ADP + heptosyl-heptosyl-kdo2-lipidA  (cytosol)
Subsystem: Lipid A-core biosynthesis (E. coli K-12)

1. trans-hexaprenyltranstransferase, EC 2.5.1.-, 2.5.1.30
   Isopentenyldiphosphate + all-trans-Hexaprenyl diphosphate -> PPi + H+ + all-trans-Heptaprenyl diphosphate  (cytosol)
Subsystem: Teichoic acid biosynthesis

1. L-Aspartate-4-semialdehyde hydro-lyase (adding pyruvate and cyclizing), EC 4.2.1.52
   Pyruvate + L-Aspartate4-semialdehyde -> 2 H2O + H+ + Dihydrodipicolinate  (cytosol)
Subsystem: L-lysine biosynthesis I

1. diaminopimelate dehydrogenase
   NADPH + NH3 + 2 H+ + tetrahydrodipicolinate -> NADP + meso-2,6-Diaminopimelate  (cytosol)
Subsystem: Threonine and Lysine Metabolism

1. b-ketoacyl synthetase (n-C14:0)
   12 NADPH + Acetyl-CoA + 17 H+ + 6 Malonyl-CoA -> 5 H2O + 12 NADP + 7 CoA + 6 CO2 + Myristic acid  (cytosol)
Subsystem: Lipids

1. Fatty acid biosynthesis (n-C18:0)
   16 NADPH + 15 H+ + Acetoacetyl-ACP + 7 Malonyl-acyl-carrierprotein- -> 8 H2O + 16 NADP + 7 CO2 + 7 ACP + Octadecanoyl-ACP  (cytosol)
Subsystem: Fatty acid synthesis